Pathway: Chloroalkane and chloroalkene degradation - Exiguobacterium sp. Helios
KEGG pathway exh00625
Organism: Exiguobacterium sp. Helios (Prokaryotes > Bacteria > Bacilli > Exiguobacterium)
Genes are placed on KEGG's reference pathway by orthology. The organism may not use every step.
Only part of this genome's gene assignments is listed here.
Class: Metabolism > Xenobiotics biodegradation and metabolism

[Reactions]
* Chloroacetaldehyde => Chloroacetic acid. Chloroacetaldehyde + NAD+ + H2O <=> Chloroacetic acid + NADH + H+ (R05286, EC 1.2.1.3). Catalysed by aldehyde dehydrogenase (NAD+): HNY42_04465.
* trans-3-Chloro-2-propene-1-ol => trans-3-Chloroallyl aldehyde. trans-3-Chloro-2-propene-1-ol + NAD+ <=> trans-3-Chloroallyl aldehyde + NADH + H+ (R05233, EC 1.1.1.1). Catalysed by acetaldehyde dehydrogenase / alcohol dehydrogenase: adhE (HNY42_07800).
* trans-3-Chloroallyl aldehyde => trans-3-Chloroacrylic acid. trans-3-Chloroallyl aldehyde + H2O <=> trans-3-Chloroacrylic acid + 2 H+ (R05237, EC 1.2.1.3). Catalysed by aldehyde dehydrogenase (NAD+): HNY42_04465.
* cis-3-Chloro-2-propene-1-ol => cis-3-Chloroallyl aldehyde. cis-3-Chloro-2-propene-1-ol + NAD+ <=> cis-3-Chloroallyl aldehyde + NADH + H+ (R05234, EC 1.1.1.1). Catalysed by acetaldehyde dehydrogenase / alcohol dehydrogenase: adhE.
* cis-3-Chloroallyl aldehyde => cis-3-Chloroacrylic acid. cis-3-Chloroallyl aldehyde + H2O <=> cis-3-Chloroacrylic acid + 2 H+ (R05238, EC 1.2.1.3). Catalysed by aldehyde dehydrogenase (NAD+): HNY42_04465.
